Heavy Metal Tolerance in an organism or community that the file does not name
Subsystem of SRR9220611.asm1 (Gibbons-Lab/2021_microbiome_course_data), a genome-scale metabolic model of an organism or community that the file does not name. It holds 6 reactions and 3 genes.
The model file names no subsystems; reactions are grouped by the subsystem or pathway that their identifiers have in BiGG, VMH, KEGG or MetaCyc, so a group may be only a fragment of its pathway.

1. Arsenite transporter via proton antiport  periplasm (ASO3t2pp)
   Arsenite [cytosol] + H+ [periplasm] => Arsenite [periplasm] + H+ [cytosol]
   Genes: k141_22_27

2. Cadmium  Cd2  transport out via proton antiport  cytosolexternal (CD2t5)
   Cadmium [cytosol] + H+ [periplasm] => Cadmium [extracellular space] + H+ [cytosol]
   Genes: k141_27_9

3. Cadmium  Cd2  transport out via proton antiport  periplasmexternal (CD2t6)
   Cadmium [periplasm] + H+ [periplasm] => Cadmium [extracellular space] + H+ [cytosol]
   Genes: k141_27_9

4. Copper  Cu2  transport out via proton antiport  periplasm (CU2t4pp)
   Copper [cytosol] + H+ [periplasm] + Potassium [periplasm] => Copper [periplasm] + H+ [cytosol] + Potassium [cytosol]
   Genes: k141_18_3

5. Zinc  Zn2  transport out via proton antiport  cytosolexternal (ZN2t5)
   H+ [periplasm] + Zinc [cytosol] => H+ [cytosol] + Zinc [extracellular space]
   Genes: k141_27_9

6. Zinc  Zn2  transport out via proton antiport  periplasmexternal (ZN2t6)
   H+ [periplasm] + Zinc [periplasm] => H+ [cytosol] + Zinc [extracellular space]
   Genes: k141_27_9